De Novo Triacylglycerol Biosynthesis TG(20:0/8:0/a-17:0) (SMP0105561, PW106602)

Organism: Rattus norvegicus
Category: Metabolic

Reactions and transport:
1. NADH + Dihydroxyacetone phosphate + Hydrogen Ion => NAD + Glycerol 3-phosphate; catalyst: Glycerol-3-phosphate dehydrogenase [NAD(+)], cytoplasmic (Gpd1l)
2. Eicosanoyl-CoA + Glycerol 3-phosphate => Coenzyme A + LPA(20:0/0:0); catalyst: Glycerol-3-phosphate acyltransferase 2, mitochondrial (Gpat2)
3. Transport: LPA(20:0/0:0) [Mitochondrial Outer Membrane] => LPA(20:0/0:0) [Endoplasmic Reticulum Membrane]
4. LPA(20:0/0:0) + Octanoyl-CoA => Coenzyme A + PA(20:0/8:0); catalyst: 1-acylglycerol-3-phosphate O-acyltransferase 1
5. Water + PA(20:0/8:0) => DG(20:0/8:0/0:0) + Phosphate; catalyst: Lipin 2
6. Anteisoheptadecanoyl-CoA + DG(20:0/8:0/0:0) => Coenzyme A + TG(20:0/8:0/a-17:0); catalyst: Diacylglycerol O-acyltransferase (Dgat1)

Linked pathways:
Glycolysis via Dihydroxyacetone phosphate

Proteins:
Glycerol-3-phosphate dehydrogenase [NAD(+)] (Gpd1l, D3ZAP9); Glycerol-3-phosphate acyltransferase 2, mitochondrial (Gpat2, D3ZI76); 1-acylglycerol-3-phosphate O-acyltransferase 1; Lipin 2; Diacylglycerol O-acyltransferase 1 (Dgat1, Q9ERM3)

Metabolites:
Anteisoheptadecanoyl-CoA; Coenzyme A; DG(20:0/8:0/0:0); Dihydroxyacetone phosphate; Eicosanoyl-CoA; Glycerol 3-phosphate; Hydrogen Ion; LPA(20:0/0:0); NAD; NADH; Octanoyl-CoA; PA(20:0/8:0); Phosphate; TG(20:0/8:0/a-17:0); Water

Description:
A triglyceride (TG, triacylglycerol, TAG, or triacylglyceride) is an ester derived from glycerol and three fatty acids. Triglycerides are the main constituents of body fat in humans and other animals, as well as vegetable fat. They are also present in the blood to enable the bidirectional transference of adipose fat and blood glucose from the liver, and are a major component of human skin oils (Wikipedia). De novo biosynthesis of triglycerides is also known as the phosphatidic acid pathway, and it is mainly associated with the liver and adipose tissue. All membrane-localized enzymes are coloured dark green in the image. First, dihydroxyacetone phosphate (or glycerone phosphate) from glycolysis is used by the cytosolic enzyme glycerol-3-phosphate dehydrogenase [NAD(+)] to synthesize sn-glycerol 3-phosphate. Second, the mitochondrial outer membrane enzyme glycerol-3-phosphate acyltransferase esterifies an acyl-group to the sn-1 position of sn-glycerol 3-phosphate to form 1-acyl-sn-glycerol 3-phosphate (lysophosphatidic acid or LPA). The next three steps are localized to the endoplasmic reticulum membrane. The enzyme 1-acyl-sn-glycerol-3-phosphate acyltransferase converts LPA into phosphatidic acid (1,2-diacyl-sn-glycerol 3-phosphate) by esterifying an acyl-group to the sn-2 position of the glycerol backbone. Next, magnesium-dependent phosphatidate phosphatase catalyzes the conversion of phosphatidic acid into diacylglycerol. Last, the enzyme diacylglycerol O-acyltransferase synthesizes triacylglycerol from diacylglycerol and a fatty acyl-CoA.